BOFsensitivity_PA (jdtibochab/sensitivityAnalysis): Arginine and proline metabolism;Urea cycle and metabolism of amino groups
Organism: an organism or community that the file does not name
6 reactions and 4 genes.

- ATP + L-Glutamate => ADP + L-Glutamate 5-phosphate in the cytosol. glutamate 5-kinase (EC 2.7.2.11), encoded by genemark_Scaffold_134-abinit-gene-0.47.
- Carbamoyl phosphate + L-Ornithine => L-Citrulline + Phosphate in the cytosol. ornithine carbamoyltransferase (EC 2.1.3.3), encoded by maker_Scaffold_93-augustus-gene-0.49.
- L-Aspartate + ATP + L-Citrulline => AMP + N(omega)-(L-Arginino)succinate + 2 H+ + Diphosphate in the cytosol. argininosuccinate synthase (EC 6.3.4.5), encoded by maker_Scaffold_969-augustus-gene-0.37.
- N(omega)-(L-Arginino)succinate => L-Arginine + Fumarate in the cytosol. argininosuccinate lyase (EC 4.3.2.1), encoded by maker_Scaffold_690-augustus-gene-0.44.
- Carbamoyl phosphate + L-Ornithine <=> L-Citrulline + Phosphate in the chloroplast. ornithine carbamoyltransferase, chloroplast (EC 2.1.3.3), encoded by maker_Scaffold_93-augustus-gene-0.49.
- Carbamoyl phosphate + L-Ornithine <=> L-Citrulline + Phosphate in the mitochondrion. ornithine carbamoyltransferase, mitochondrial (EC 2.1.3.3), encoded by maker_Scaffold_93-augustus-gene-0.49.

Genes: maker_Scaffold_690-augustus-gene-0.44, maker_Scaffold_969-augustus-gene-0.37, genemark_Scaffold_134-abinit-gene-0.47, maker_Scaffold_93-augustus-gene-0.49